One subsystem of 2702.441 (emmamglass/bacterialvaginosis_interactions), a genome-scale metabolic model of Gardnerella vaginalis: 3 reactions and 2 genes.
The model file names no subsystems; reactions are grouped by the subsystem or pathway that their identifiers have in BiGG, VMH, KEGG or MetaCyc, so a group may be only a fragment of its pathway.
The model names genes by KEGG entries, such as gvh:HMPREF9231_0704. These are probably homologs, not this organism's own genes.

reaction | equation | compartment | EC | gene rule | PMID
O-Phospho-4-hydroxy-L-threonine phospho-lyase (adding water) | 4-(Phosphonooxy)-threonine + H2O -> 4-Hydroxy-L-threonine + Phosphate | cytosol | 4.2.3.1 | gvh:HMPREF9231_0704 | -
PYRIDOXINE-4-DEHYDROGENASE-RXN | Pyridoxol + NADP <-> Pyridoxal + NADPH + H+ | cytosol | 1.1.1.65 | gvg:HMPREF0421_20336 | -
ATP:pyridoxal 5'-phosphotransferase | ATP + Pyridoxal <-> Pyridoxal phosphate + ADP + H+ | cytosol | 2.7.1.35 | - | -

Genes: gvh:HMPREF9231_0704, gvg:HMPREF0421_20336

Subsystem: Vitamin B6 metabolism